Cyanoamino acid metabolism in Arabidopsis thaliana
Subsystem of Model Exported from COBRA Toolbox (emilpaulitz/PCM), a genome-scale metabolic model of Arabidopsis thaliana. It holds 3 reactions and 10 genes.

reaction | equation | compartment | EC | gene rule | PMID
R03524: L-cysteine hydrogen-sulfide-lyase (adding HCN) | Cysteine + Hydrogen cyanide ⇌ H+, proton + Hydrosulfide + 3-Cyano-L-alanine | chloroplast | 4.4.1.9 | Potri.002G160800 or Potri.014G086300 | -
R01267: L-asparagine hydro-lyase (3-cyanoalanine-forming) | H2O, water + 3-Cyano-L-alanine → L-Asparagine | chloroplast | 3.5.5.4, 4.2.1.65 | Potri.004G199600 or Potri.006G207700 or Potri.009G161001 or Potri.016G074200 | -
R00485: L-asparagine amidohydrolase | H2O, water + L-Asparagine → Ammonia + Aspartate | chloroplast | 3.5.1.1, 3.5.1.38, 3.5.5.4 | Potri.004G199600 or Potri.006G207700 or Potri.009G161001 or Potri.016G074200 or Potri.002G122900 or Potri.014G080600 or Potri.012G063400 or Potri.014G022900 | -